A KEGG organism pathway
Organism: Candidatus Profftella armatura (Diaphorina cf. continua) (Prokaryotes > Bacteria > Betaproteobacteria > Profftella)
Derived from the reference map by orthology, which does not show that the pathway is active here.
Only part of this genome's gene assignments is listed here.

[Reactions]
Acetyl-CoA => Malonyl-CoA. ATP + Acetyl-CoA + HCO3- <=> ADP + Orthophosphate + Malonyl-CoA (R00742, EC 6.4.1.2). Catalysed by acetyl-CoA carboxylase, biotin carboxylase subunit: accC (PADco_0630); acetyl-CoA carboxylase carboxyl transferase subunit beta: accD (PADco_1020); acetyl-CoA carboxylase biotin carboxyl carrier protein: accB (PADco_0640).

Name of this pathway: Fatty acid metabolism - Candidatus Profftella armatura (Diaphorina cf. continua)
KEGG pathway parm01212
Class: Pathway map
